Phosphatidylethanolamine Biosynthesis PE(18:3(6Z,9Z,12Z)/20:3(8Z,11Z,14Z)) (SMP0087712, PW088731)

Organism: Rattus norvegicus
Category: Metabolite Pathway / Metabolic
Propagated by homology from PW016204

Description:
Phosphatidylethanolamines (PE) are a class of phospholipids that incorporate a phosphoric acid headgroup into a diacylglycerol backbone. They are the second most abundant phospholipid in eukaryotic cell membranes, and contrary to phosphatidylcholine, it is concentrated with phosphatidylserine in the cell membrane's inner leaflet. In the visualization, all enzymes that are dark green in colour are membrane-localized. The first pathway synthesizes phosphatidylethanolamine from ethanolamine via the Kennedy pathway. First, the cytosol-localized enzyme choline/ethanolamine kinase catalyzes the conversion of choline into phosphocholine. Second, choline-phosphate cytidylyltransferase, localized to the endoplasmic reticulum membrane, catalyzes the conversion of phosphocholine to CDP-choline. Last, choline/ethanolaminephosphotransferase catalyzes phosphatidylcholine biosynthesis from CDP-choline. It requires either magnesium or manganese ions as cofactors. Phosphatidylethanolamine is also synthesized from phosphatidylserine at the mitochondrial inner membrane by phosphatidylserine decarboxylase. Phosphatidylserine, itself, is synthesized using a base-exchange reaction with phosphatidylcholine. This reaction is catalyzed by phosphatidylserine synthase which is located in the endoplasmic reticulum membrane.

Steps:
1. L-Serine + PC(18:3(6Z,9Z,12Z)/20:3(8Z,11Z,14Z)) => PS(18:3(6Z,9Z,12Z)/20:3(8Z,11Z,14Z)) + Choline; catalyst: Phosphatidylserine synthase 1 (Ptdss1); EC 2.7.8.-
2. Transport: PS(18:3(6Z,9Z,12Z)/20:3(8Z,11Z,14Z)) [Endoplasmic Reticulum Membrane] => PS(18:3(6Z,9Z,12Z)/20:3(8Z,11Z,14Z)) [Mitochondrial Inner Membrane]
3. PS(18:3(6Z,9Z,12Z)/20:3(8Z,11Z,14Z)) => Carbon dioxide + PE(18:3(6Z,9Z,12Z)/20:3(8Z,11Z,14Z)); catalyst: Phosphatidylserine decarboxylase proenzyme, mitochondrial (Pisd)
4. Transport: PE(18:3(6Z,9Z,12Z)/20:3(8Z,11Z,14Z)) [Endoplasmic Reticulum Membrane] => PE(18:3(6Z,9Z,12Z)/20:3(8Z,11Z,14Z)) [Mitochondrial Inner Membrane]
5. Ethanolamine + Adenosine triphosphate => Adenosine diphosphate + Hydrogen Ion + O-Phosphoethanolamine; catalyst: Choline/ethanolamine kinase (Chka); EC 2.7.1.82
6. Cytidine triphosphate + O-Phosphoethanolamine => CDP-Ethanolamine + Pyrophosphate; catalyst: Ethanolamine-phosphate cytidylyltransferase (Pcyt2); EC 2.7.7.14
7. CDP-Ethanolamine + DG(18:3(6Z,9Z,12Z)/20:3(8Z,11Z,14Z)/0:0) => Cytidine monophosphate + PE(18:3(6Z,9Z,12Z)/20:3(8Z,11Z,14Z)); catalyst: Cholinephosphotransferase 1 (Chpt1)

Linked pathways:
Phosphatidylcholine Biosynthesis via PC(18:3(6Z,9Z,12Z)/20:3(8Z,11Z,14Z))

Proteins:
Phosphatidylserine decarboxylase proenzyme, mitochondrial (Pisd, D3ZAW2); Phosphatidylserine synthase 1 (Ptdss1, Q5PQL5); Ethanolamine-phosphate cytidylyltransferase (Pcyt2, O88637); Choline kinase alpha (Chka, Q01134); Cholinephosphotransferase 1 (Chpt1, Q66H21)

Metabolites:
Adenosine diphosphate; Adenosine triphosphate; CDP-Ethanolamine; Carbon dioxide; Choline; Cytidine monophosphate; Cytidine triphosphate; DG(18:3(6Z,9Z,12Z)/20:3(8Z,11Z,14Z)/0:0); Ethanolamine; Hydrogen Ion; L-Serine; O-Phosphoethanolamine; PC(18:3(6Z,9Z,12Z)/20:3(8Z,11Z,14Z)); PE(18:3(6Z,9Z,12Z)/20:3(8Z,11Z,14Z)); PS(18:3(6Z,9Z,12Z)/20:3(8Z,11Z,14Z)); Pyrophosphate

References:
PMID 15057822, PMID 15632090, PMID 22673903, PMID 15489334, PMID 6862014, PMID 2618245